Nicotinate and nicotinamide metabolism in Lactiplantibacillus plantarum
Subsystem of Lactobacillus plantarum strain BDGP2 (Tjmoutinho/Lactobacillus), a genome-scale metabolic model of Lactiplantibacillus plantarum. It holds 8 reactions and 9 genes.
The model file names no subsystems; reactions are grouped by the subsystem or pathway that their identifiers have in BiGG, VMH, KEGG or MetaCyc, so a group may be only a fragment of its pathway.

reaction | equation | compartment | EC | gene rule | PMID
rxn00938_c: Nicotinamide amidohydrolase | H2O + Nicotinamide → NH3 + Niacin | cytosol | 3.5.1.19, 3.5.1.4 | 1590_._549_._peg_._1748 | -
rxn01265_c: Nicotinate D-ribonucleotide:diphosphate phosphoribosyltransferase | PPi + Nicotinate ribonucleotide ⇌ PRPP + Niacin | cytosol | 2.4.2.11 | 1590_._549_._peg_._1882 or 1590_._549_._peg_._3201 | -
rxn02402_c: Nicotinate-nucleotide:pyrophosphate phosphoribosyltransferase (carboxylating) | H+ + PRPP + Quinolinate → CO2 + PPi + Nicotinate ribonucleotide | cytosol | 2.4.2.19 | 1590_._549_._peg_._1547 | -
rxn02155_c: ATP:nicotinamide-nucleotide adenylyltransferase | ATP + Nicotinate ribonucleotide ⇌ PPi + Deamido-NAD | cytosol | 2.7.7.1, 2.7.7.18 | 1590_._549_._peg_._1114 or 1590_._549_._peg_._1114 | -
rxn00138_c: deamido-NAD+:ammonia ligase (AMP-forming) | ATP + NH3 + Deamido-NAD → NAD + PPi + AMP + 2 H+ | cytosol | 6.3.1.5, 6.3.5.1 | 1590_._549_._peg_._3202 | -
rxn01671_c: ATP:N-ribosylnicotinamide 5'-phosphotransferase | ATP + N-Ribosylnicotinamide ⇌ ADP + H+ + Nicotinamide ribonucleotide | cytosol | 2.7.1.22 | 1590_._549_._peg_._2 or 1590_._549_._peg_._684 | -
rxn00105_c: ATP:nicotinamide-nucleotide adenylyltransferase | ATP + Nicotinamide ribonucleotide ⇌ NAD + PPi | cytosol | 2.7.7.1, 2.7.7.18 | 1590_._549_._peg_._1114 | -
rxn00077_c: ATP:NAD+ 2'-phosphotransferase | ATP + NAD ⇌ NADP + ADP + H+ | cytosol | 2.7.1.23 | 1590_._549_._peg_._506 | -